Cardiolipin Biosynthesis CL(15:0/16:0/a-21:0/a-21:0) (SMP0279193)

Organism: Mus musculus
Category: Metabolite Pathway / Metabolic

Summary
Cardiolipin (CL) is an important component of the inner mitochondrial membrane where it constitutes about 20% of the total lipid composition. It is essential for the optimal function of numerous enzymes that are involved in mitochondrial energy metabolism (Wikipedia). Cardiolipin biosynthesis occurs mainly in the mitochondria, but there also exists an alternative synthesis route for CDP-diacylglycerol that takes place in the endoplasmic reticulum. This second route may supplement this pathway. All membrane-localized enzymes are coloured dark green in the image. First, dihydroxyacetone phosphate (or glycerone phosphate) from glycolysis is used by the cytosolic enzyme glycerol-3-phosphate dehydrogenase [NAD(+)] to synthesize sn-glycerol 3-phosphate. Second, the mitochondrial outer membrane enzyme glycerol-3-phosphate acyltransferase esterifies an acyl-group to the sn-1 position of sn-glycerol 3-phosphate to form 1-acyl-sn-glycerol 3-phosphate (lysophosphatidic acid or LPA). Third, the enzyme 1-acyl-sn-glycerol-3-phosphate acyltransferase converts LPA into phosphatidic acid (PA or 1,2-diacyl-sn-glycerol 3-phosphate) by esterifying an acyl-group to the sn-2 position of the glycerol backbone. PA is then transferred to the inner mitochondrial membrane to continue cardiolipin synthesis. Fourth, magnesium-dependent phosphatidate cytidylyltransferase catalyzes the conversion of PA into CDP-diacylglycerol. Fifth, CDP-diacylglycerol--glycerol-3-phosphate 3-phosphatidyltransferase synthesizes phosphatidylglycerophosphate (PGP). Sixth, phosphatidylglycerophosphatase and protein-tyrosine phosphatase dephosphorylates PGP to form phosphatidylglycerol (PG). Last, cardiolipin synthase catalyzes the synthesis of cardiolipin by transferring a phosphatidyl group from a second CDP-diacylglycerol to PG. It requires a divalent metal cation cofactor.

References
PMID 3027100, PMID 3755721, PMID 3015943, PMID 1721057, PMID 16682971, PMID 16141072